O-glycan degradation in Bacillus cereus Q1
Subsystem of AGORA2 Bacillus cereus Q1, a genome-scale metabolic model of Bacillus cereus Q1, version 2.01. It holds 4 reactions and 2 genes.

1. GD1b synthase (GD1BS)
   CMP-N-acetyl-beta-neuraminate(2-) + ganglioside GM1 ⇌ CMP + GD1b + H+  (cytosol)
   Genes: BCQ_RS25085 or BCQ_RS20090

2. GD2 synthase (GD2S)
   N-Acetyl-D-galactosaminyl-1,4-beta-N-acetylneuraminyl-2,3-alpha-D- galactosyl-1,4-beta-D-glucosylceramide + CMP-N-acetyl-beta-neuraminate(2-) ⇌ CMP + GD2 + H+  (cytosol)
   Genes: BCQ_RS20090 or BCQ_RS25085

3. GQ1 synthase (GQ1S)
   CMP-N-acetyl-beta-neuraminate(2-) + GT1a ⇌ CMP + GQ1 + H+  (cytosol)
   Genes: BCQ_RS20090 or BCQ_RS25085

4. GT1b synthase (GT1BS)
   CMP-N-acetyl-beta-neuraminate(2-) + N-acetylneuraminosyl-D-galactosyl-N-acetyl-D-galactosaminyl-(N-acetylneuraminosyl)-D-galactosyl-D-glucosylceramide dianion ⇌ CMP + GT1b + H+  (cytosol)
   Genes: BCQ_RS25085 or BCQ_RS20090

Genes: BCQ_RS25085, BCQ_RS20090